Lipopolysaccharide Biosynthesis / Recycling in an organism or community that the file does not name
Subsystem of E. coli iJR904 (bioasp/meneco-pp), a genome-scale metabolic model of an organism or community that the file does not name. It holds 54 reactions.
The model file names no subsystems; reactions are grouped by the subsystem or pathway that their identifiers have in BiGG, VMH, KEGG or MetaCyc, so a group may be only a fragment of its pathway.

1. Arabinose modified core oligosaccharide lipid A transport via vector (periplasm to extracellular)
   4-Amino-4-deoxy-L-arabinose modified core oligosaccharide lipid A [periplasm] → 4-Amino-4-deoxy-L-arabinose modified core oligosaccharide lipid A [extraorganism]

2. Cold lipid A transport via vector (periplasm to extracellular)
   Cold adapted KDO(2)-lipid (A) [periplasm] → Cold adapted KDO(2)-lipid (A) [extraorganism]

3. Enterobacterial common antigen transferase (flippase, cytoplasm to periplasm)
   Undecaprenyl-diphospho N-acetylglucosamine-N-acetylmannosaminuronate-N-acetamido-4,6-dideoxy-D-galactose [cytosol] → Undecaprenyl-diphospho N-acetylglucosamine-N-acetylmannosaminuronate-N-acetamido-4,6-dideoxy-D-galactose [periplasm]

4. Enterobacterial common antigen polymerase (periplasm)
   2 Undecaprenyl-diphospho N-acetylglucosamine-N-acetylmannosaminuronate-N-acetamido-4,6-dideoxy-D-galactose → Undecaprenyl diphosphate + H+ + (enterobacterial common antigen)x2 undecaprenyl-diphosphate  (periplasm)

5. Enterobacterial common antigen polymerase (periplasm)
   (enterobacterial common antigen)x2 undecaprenyl-diphosphate + Undecaprenyl-diphospho N-acetylglucosamine-N-acetylmannosaminuronate-N-acetamido-4,6-dideoxy-D-galactose → (enterobacterial common antigen)x3 undecaprenyl-diphosphate + Undecaprenyl diphosphate + H+  (periplasm)

6. Enterobacterial common antigen polymerase (periplasm)
   (enterobacterial common antigen)x3 undecaprenyl-diphosphate + Undecaprenyl-diphospho N-acetylglucosamine-N-acetylmannosaminuronate-N-acetamido-4,6-dideoxy-D-galactose → (enterobacterial common antigen)x4 undecaprenyl-diphosphate + Undecaprenyl diphosphate + H+  (periplasm)

7. Enterobacterial common antigen (x4) O-antigen ligase (periplasm)
   Core oligosaccharide lipid A + (enterobacterial common antigen)x4 undecaprenyl-diphosphate → (enterobacterial common antigen)x4 core oligosaccharide lipid A + Undecaprenyl diphosphate + H+  (periplasm)

8. Enterobacterial common antigen (x4) core oligosaccharide lipid A transport (periplasm to extracellular)
   (enterobacterial common antigen)x4 core oligosaccharide lipid A [periplasm] → (enterobacterial common antigen)x4 core oligosaccharide lipid A [extraorganism]

9. LPS heptose kinase II (LPS core synthesis)
   ATP C10H12N5O13P3 + Heptosyl-phospho-heptosyl-heptosyl-kdo2-lipidA → ADP C10H12N5O10P2 + Phospho-heptosyl-phospho-heptosyl-heptosyl-kdo2-lipidA + H+  (cytosol)

10. 3-deoxy-D-manno-octulosonic acid transferase III (LPS core biosynthesis)
   CMP-3-deoxy-D-manno-octulosonate + Phospho-heptosyl-phospho-heptosyl-heptosyl-kdo2-lipidA → H+ + Kdo-phospho-heptosyl-phospho-heptosyl-heptosyl-kdo2-lipidA + CMP C9H12N3O8P  (cytosol)

11. Rhamnosyltransferase I (LPS core biosynthesis)
   DTDP-L-rhamnose + Kdo-phospho-heptosyl-phospho-heptosyl-heptosyl-kdo2-lipidA → H+ + Inner core oligosaccharide lipid A (E coli) + DTDP C10H13N2O11P2  (cytosol)

12. Glucosyltransferase I (LPS core synthesis)
   Inner core oligosaccharide lipid A (E coli) + UDPglucose → H+ + UDP C9H11N2O12P2 + Glucosyl-inner core oligosaccharide lipid A  (cytosol)

13. Galactosyltransferase I (LPS core synthesis)
   Glucosyl-inner core oligosaccharide lipid A + UDPglucose → H+ + Galactosyl-glucosyl-inner core oligosaccharide lipid A + UDP C9H11N2O12P2  (cytosol)

14. Glucosyltransferase II (LPS core synthesis)
   Galactosyl-glucosyl-inner core oligosaccharide lipid A + UDPglucose → H+ + Glucosyl-galactosyl-glucosyl-inner core oligosaccharide lipid A + UDP C9H11N2O12P2  (cytosol)

15. Glucosyltransferase III (LPS core synthesis)
   Glucosyl-galactosyl-glucosyl-inner core oligosaccharide lipid A + UDPglucose → H+ + Glucosyl-glucosyl-galactosyl-glucosyl-inner core oligosaccharide lipid A + UDP C9H11N2O12P2  (cytosol)

16. Heptosyltransferase IV (LPS core synthesis), EC 2.4.1.56
   adphep-LD + Glucosyl-glucosyl-galactosyl-glucosyl-inner core oligosaccharide lipid A → ADP C10H12N5O10P2 + H+ + Core oligosaccharide lipid A  (cytosol)

17. Core oligosaccharide lipid A transport via ABC system (periplasm)
   ATP C10H12N5O13P3 [cytosol] + Core oligosaccharide lipid A [cytosol] + H2O [cytosol] → ADP C10H12N5O10P2 [cytosol] + H+ [cytosol] + Core oligosaccharide lipid A [periplasm] + Phosphate [cytosol]

18. O16 anitgen (x4) ligase (periplasm)
   Core oligosaccharide lipid A + (O16 antigen)x4 undecaprenyl diphosphate → Undecaprenyl diphosphate + (O16 antigen)x4 core oligosaccharide lipid A + H+  (periplasm)

19. O16 antigen (x4) core oligosaccharide lipid A transport (periplasm to extracellular)
   (O16 antigen)x4 core oligosaccharide lipid A [periplasm] → (O16 antigen)x4 core oligosaccharide lipid A [extraorganism]

20. 3-deoxy-manno-octulosonate-8-phosphatase, EC 3.1.3.45
   H2O + 3-Deoxy-D-manno-octulosonate 8-phosphate → Phosphate + 3-Deoxy-D-manno-2-octulosonate  (cytosol)

21. Core oligosaccharide lipid A:hexadecanoate transferase (n-C16:0) (extracellular membrane)
   Core oligosaccharide lipid A + H+ + Hexadecanoate (n-C16:0) → Hepta-acylated core oligosaccharide lipid A (E. coli) + H2O  (extraorganism)

22. Lipid A:hexadecanoate transferase (n-C16:0) (extracellular membrane)
   H+ + Hexadecanoate (n-C16:0) + KDO(2)-lipid (A) → Hepta-acylated KDO(2)-lipid (A) + H2O  (extraorganism)

23. Rhamanosyl-N-acetylglucosamyl-undecaprenyl diphosphate O-acetyltransferase (LPS O16 antigen biosynthesis)
   Acetyl-CoA + Rhamanosyl-N-acetylglucosamyl-undecaprenyl diphosphate → O-acetyl-rhamanosyl-N-acetylglucosamyl-undecaprenyl diphosphate + CoA  (cytosol)

24. Glucosyltransferase I (LPS O16 antigen biosynthesis)
   O-acetyl-rhamanosyl-N-acetylglucosamyl-undecaprenyl diphosphate + UDPglucose → H+ + Glucosyl-O-acetyl-rhamanosyl-N-acetylglucosamyl-undecaprenyl diphosphate + UDP C9H11N2O12P2  (cytosol)

25. Galactofuranosyltransferase (LPS O16 antigen biosynthesis)
   Glucosyl-O-acetyl-rhamanosyl-N-acetylglucosamyl-undecaprenyl diphosphate + UDP-D-galacto-1,4-furanose → H+ + Galactofuranosyl-glucosyl-O-acetyl-rhamanosyl-N-acetylglucosamyl-undecaprenyl diphosphate + UDP C9H11N2O12P2  (cytosol)

26. O16 antigen (flippase, cytoplasm to periplasm)
   O16 antigen undecaprenyl diphosphate [cytosol] → O16 antigen undecaprenyl diphosphate [periplasm]

27. O16 antigen polymerase (periplasm)
   2 O16 antigen undecaprenyl diphosphate → (O16 antigen)x2 undecaprenyl diphosphate + Undecaprenyl diphosphate + H+  (periplasm)

28. O16 antigen polymerase (periplasm)
   (O16 antigen)x3 undecaprenyl diphosphate + O16 antigen undecaprenyl diphosphate → Undecaprenyl diphosphate + (O16 antigen)x4 undecaprenyl diphosphate + H+  (periplasm)

29. Phosphoethanolamine transferase (c-C16:1)
   KDO(2)-lipid (A) + Phosphatidylethanolamine (dihexadec-9enoyl, n-C16:1) → 1,2-Diacyl-sn-glycerol (dihexadec-9-enoyl, n-C16:1) + Phosphoethanolamine KDO(2)-lipid (A)  (periplasm)

30. Phosphoethanolamine lipid A transport via vector (periplasm to extracellular)
   Phosphoethanolamine KDO(2)-lipid (A) [periplasm] → Phosphoethanolamine KDO(2)-lipid (A) [extraorganism]

31. Phosphoethanolamine transferase (c-C16:1)
   KDO(2)-lipid (A) + Phosphatidylethanolamine (dioctadec-11-enoyl, n-C18:1) → Phosphoethanolamine KDO(2)-lipid (A) + 1,2-Diacyl-sn-glycerol (dioctadec-11-enoyl, n-C18:1)  (periplasm)

32. Sedoheptulose 7-phosphate isomerase, EC 5.3.1.28
   Sedoheptulose 7-phosphate → D-Glycero-D-manno-heptose 7-phosphate  (cytosol)

33. D-glycero-D-manno-heptose 7-phosphate kinase
   ATP C10H12N5O13P3 + D-Glycero-D-manno-heptose 7-phosphate → ADP C10H12N5O10P2 + H+ + D-Glycero-D-manno-heptose 1,7-bisphosphate  (cytosol)

34. D-glycero-D-manno-heptose 1,7-bisphosphate phosphatase
   D-Glycero-D-manno-heptose 1,7-bisphosphate + H2O → D-Glycero-D-manno-heptose 1-phosphate + Phosphate  (cytosol)

35. D-glycero-D-manno-hepose 1-phosphate adenyltransferase, EC 2.7.7.70
   ATP C10H12N5O13P3 + D-Glycero-D-manno-heptose 1-phosphate + H+ → Diphosphate + adphep-DD  (cytosol)

36. ADP-D-glycero-D-manno-heptose epimerase, EC 5.1.3.20
   adphep-DD → adphep-LD  (cytosol)

37. Heptosyltransferase I (LPS core synthesis), EC 2.4
   adphep-LD + KDO(2)-lipid (A) → ADP C10H12N5O10P2 + H+ + Heptosyl-kdo2-lipidA  (cytosol)

38. Heptosyltransferase II (LPS core synthesis), EC 2
   adphep-LD + Heptosyl-kdo2-lipidA → ADP C10H12N5O10P2 + H+ + Heptosyl-heptosyl-kdo2-lipidA  (cytosol)

39. UDP-glucuronate C-4'' decarboxylase, EC 1.1.1.305
   NAD+ + UDP-D-glucuronate → CO2 + UDP-4-keto-pyranose + NADH  (cytosol)

40. UDP-4''-ketopentose:UDP-4-amino-4-deoxy-L-arabinose aminotransferase, EC 2.6.1.87
   glu-L + UDP-4-keto-pyranose ⇌ Uridine 5''-diphospho-{beta}-4-deoxy-4-amino-L-arabinose + 2-Oxoglutarate  (cytosol)

41. UDP-L-Ara4N formyltransferase, EC 2.1.2.13
   10-Formyltetrahydrofolate + Uridine 5''-diphospho-{beta}-4-deoxy-4-amino-L-arabinose → H+ + Uridine 5''-diphospho-{beta}-4-deoxy-4-formamido-L-arabinose + 5,6,7,8-Tetrahydrofolate  (cytosol)

42. Undecaprenyl phosphate-L-Ara4FN transferase
   Undecaprenyl phosphate + Uridine 5''-diphospho-{beta}-4-deoxy-4-formamido-L-arabinose → Undecaprenyl phosphate-4-amino-4-formyl-L-arabinose + UDP C9H11N2O12P2  (cytosol)

43. Undecaprenyl phosphate-L-Ara4FN formylase
   H2O + Undecaprenyl phosphate-4-amino-4-formyl-L-arabinose → Undecaprenyl phosphate-4-amino-4-deoxy-L-arabinose + Formate  (cytosol)

44. Transport (cytoplasm to periplasm)
   Undecaprenyl phosphate-4-amino-4-deoxy-L-arabinose [cytosol] → Undecaprenyl phosphate-4-amino-4-deoxy-L-arabinose [periplasm]

45. UDP-3-O-acetylglucosamine deacetylase, EC 3.5.1.108
   H2O + UDP-3-O-(3-hydroxytetradecanoyl)-N-acetylglucosamine → Acetate + UDP-3-O-(3-hydroxytetradecanoyl)-D-glucosamine  (cytosol)

46. UDP-sugar hydrolase, EC 3.6.1.54
   H2O + UDP-2,3-bis(3-hydroxytetradecanoyl)glucosamine → 2,3-Bis(3-hydroxytetradecanoyl)-beta-D-glucosaminyl 1-phosphate + 2 H+ + UMP C9H11N2O9P  (cytosol)

47. Lipid A disaccaride synthase, EC 2.4.1.182
   2,3-Bis(3-hydroxytetradecanoyl)-beta-D-glucosaminyl 1-phosphate + UDP-2,3-bis(3-hydroxytetradecanoyl)glucosamine → H+ + Lipid A Disaccharide + UDP C9H11N2O12P2  (cytosol)

48. Tetraacyldisaccharide 4'kinase, EC 2.7.1.130
   ATP C10H12N5O13P3 + Lipid A Disaccharide → ADP C10H12N5O10P2 + 2,3,2'3'-Tetrakis(beta-hydroxymyristoyl)-D-glucosaminyl-1,6-beta-D-glucosamine 1,4'-bisphosphate + H+  (cytosol)

49. 3-deoxy-D-manno-octulosonic acid transferase, EC 2.4.99.12
   CMP-3-deoxy-D-manno-octulosonate + 2,3,2'3'-Tetrakis(beta-hydroxymyristoyl)-D-glucosaminyl-1,6-beta-D-glucosamine 1,4'-bisphosphate → H+ + KDO-lipid IV(A) + CMP C9H12N3O8P  (cytosol)

50. 3-deoxy-D-manno-octulosonic acid transferase, EC 2.4.99.13
   CMP-3-deoxy-D-manno-octulosonate + KDO-lipid IV(A) → H+ + KDO(2)-lipid IV(A) + CMP C9H12N3O8P  (cytosol)

51. Endotoxin Synthesis (lauroyl transferase), EC 2.3.1.241
   Dodecanoyl-ACP (n-C12:0ACP) + KDO(2)-lipid IV(A) → ACP + KDO(2)-lipid IV(A) with laurate  (cytosol)

52. Endotoxin Synthesis (myristoyl transferase), EC 2.3.1.243
   KDO(2)-lipid IV(A) with laurate + Myristoyl-ACP (n-C14:0ACP) → KDO(2)-lipid (A) + ACP  (cytosol)

53. Endotoxin Synthesis (palmitoleoyl ACP)
   Cis-hexadec-9-enoyl-[acyl-carrier protein] (n-C16:1) + KDO(2)-lipid IV(A) → ACP + KDO(2)-lipid IV(A) with palmitoleoyl  (cytosol)

54. Endotoxin Synthesis (myristoyl transferase)
   KDO(2)-lipid IV(A) with palmitoleoyl + Myristoyl-ACP (n-C14:0ACP) → Cold adapted KDO(2)-lipid (A) + ACP  (cytosol)